One subsystem of 333849.47 (emmamglass/PATHGENN), a genome-scale metabolic model of Enterococcus faecium DO: 3 reactions and 2 genes.
The model file names no subsystems; reactions are grouped by the subsystem or pathway that their identifiers have in BiGG, VMH, KEGG or MetaCyc, so a group may be only a fragment of its pathway.
Gene identifiers with a prefix, such as efc:EFAU004_02325, appear to be sequence matches in KEGG and can belong to other species.

reaction | equation | compartment | EC | gene rule | PMID
4-Methylcatechol:oxygen 2,3-oxidoreductase(decyclizing) | 4-Methylcatechol + O2 → 2-Hydroxy-5-methyl-cis,cis-muconic semialdehyde + H+ | cytosol | 1.13.11.2 | efc:EFAU004_02325 | -
3-Methylcatechol:oxygen 2,3-oxidoreductase(decyclizing) | 3-Methylcatechol + O2 → 2-Hydroxy-6-oxo-hept-2,4-dienoate + H+ | cytosol | 1.13.11.2 | efc:EFAU004_02325 | -
2-Hydroxy-5-Methyl-Cis,Cis-Muconate 2-Oxo-5-Methyl-Cis-Muconate Isomerase | 2-Hydroxy-5-methyl-cis,cis-muconate ⇌ 2-Oxo-5-methyl-cis-muconate | cytosol | 5.3.2.- | efc:EFAU004_01302 | -

Genes: efc:EFAU004_02325, efc:EFAU004_01302

Subsystem: Xylene degradation